Aquificota (hariszaf/metabolic_toy_model): Nicotinate and nicotinamide metabolism
Organism: an organism or community that the file does not name
13 reactions and 11 genes.
The model file names no subsystems; reactions are grouped by the subsystem or pathway that their identifiers have in BiGG, VMH, KEGG or MetaCyc, so a group may be only a fragment of its pathway.

1. Nicotinamide ribonucleotide phosphohydrolase, EC 3.1.3.5
   H2O + Nicotinamide ribonucleotide → Phosphate + N-Ribosylnicotinamide  (cytosol)
   Genes: AAC06967

2. Nicotinamide-D-ribonucleotide amidohydrolase, EC 3.5.1.42
   H2O + Nicotinamide ribonucleotide ⇌ NH3 + Nicotinate ribonucleotide  (cytosol)
   Genes: AAC07772

3. Nicotinate D-ribonucleotide phosphohydrolase, EC 3.1.3.5
   H2O + Nicotinate ribonucleotide → Phosphate + Nicotinate D-ribonucleoside  (cytosol)
   Genes: AAC06997 or AAC06967

4. ATP:nicotinamide-nucleotide adenylyltransferase, EC 2.7.7.1, 2.7.7.18
   ATP + Nicotinate ribonucleotide ⇌ PPi + Deamido-NAD  (cytosol)
   Genes: AAC06417

5. deamido-NAD+:ammonia ligase (AMP-forming), EC 6.3.1.5, 6.3.5.1
   ATP + NH3 + Deamido-NAD → NAD + PPi + AMP + 2 H+  (cytosol)
   Genes: AAC07044

6. Nicotinate D-ribonucleotide:diphosphate phosphoribosyltransferase, EC 2.4.2.11
   PPi + Nicotinate ribonucleotide ⇌ PRPP + Niacin  (cytosol)
   Genes: AAC07117

7. Nicotinate-nucleotide:pyrophosphate phosphoribosyltransferase (carboxylating), EC 2.4.2.19
   H+ + PRPP + Quinolinate → CO2 + PPi + Nicotinate ribonucleotide  (cytosol)
   Genes: AAC06987

8. nicotinic acid mononucleotide pyrophosphorylase, EC 2.4.2.11, 6.3.4.21
   H2O + ATP + PRPP + Niacin → ADP + Phosphate + PPi + H+ + Nicotinate ribonucleotide  (cytosol)
   Genes: AAC07117

9. Nicotinamide amidohydrolase, EC 3.5.1.19, 3.5.1.4
   H2O + Nicotinamide → NH3 + Niacin  (cytosol)
   Genes: AAC07074

10. ATP:nicotinamide-nucleotide adenylyltransferase, EC 2.7.7.1, 2.7.7.18
   ATP + Nicotinamide ribonucleotide → NAD + PPi  (cytosol)
   Genes: AAC06417

11. ATP:NAD+ 2'-phosphotransferase, EC 2.7.1.23
   ATP + NAD → NADP + ADP + H+  (cytosol)
   Genes: AAC07026

12. L-aspartate:oxygen oxidoreductase, EC 1.4.3.16
   O2 + L-Aspartate → H2O2 + H+ + Iminoaspartate  (cytosol)
   Genes: AAC06932

13. glycerone phosphate:iminosuccinate alkyltransferase (cyclizing), EC 2.5.1.72
   Glycerone-phosphate + Iminoaspartate → 2 H2O + Phosphate + Quinolinate  (cytosol)
   Genes: AAC07687